# Quorum sensing - Francisella philomiragia subsp. philomiragia ATCC 25017
KEGG pathway fph02024
Organism: Francisella philomiragia subsp. philomiragia ATCC 25017 (Prokaryotes > Bacteria > other Gammaproteobacteria > Francisella)
Derived from the reference map by orthology, which does not show that the pathway is active here.
Class: Cellular Processes > Cellular community - prokaryotes

Quorum sensing (QS) is a regulatory system that allows bacteria to share information about cell density and adjust gene expression accordingly. All QS bacteria produce and release chemical signal molecules called autoinducers (AIs) that increase in concentration as a function of cell density. The most commonly studied AIs belong to one of the following three categories: acylated homoserine lactones, also referred to as AI-1, used by Gram-negative bacteria; peptide signals, used by Gram-positive bacteria; and AI-2, used by both Gram-negative and Gram-positive bacteria. QS can be divided into at least 4 steps: production of AIs by the bacterial cell; release of AIs, either actively or passively, into the surrounding environment; recognition of AIs by specific receptors; and leading to changes in gene regulation once they exceed a threshold concentration. The processes controlled by QS include virulence, competence, conjugation, antibiotic production, motility, sporulation, and biofilm formation.

[Interactions and regulation (reference wiring, genes placed by orthology)]
- Fphi_1001 [qseC] activates Fphi_1209 [qseB] and Fphi_0890 [kdpE] by phosphorylation.

[Genes]
- Fphi_0794: Signal transduction histidine kinase-like protein [K10916; EC 2.7.13.3, 3.1.3.-]
- Fphi_1538: host factor I for bacteriophage Q beta replication [K03666]
- Fphi_0839: Anthranilate synthase [K01657; EC 4.1.3.27]
- Fphi_0838: anthranilate synthase component II [K01658; EC 4.1.3.27]
- Fphi_1791: para-aminobenzoate synthase component II [K01658; EC 4.1.3.27]
- Fphi_1771: 3-deoxy-7-phosphoheptulonate synthase [K01626; EC 2.5.1.54]
- Fphi_1001: two-component regulator, sensor histidine kinase [K07645; EC 2.7.13.3]
- Fphi_1209: response regulator receiver protein [K07666]
- Fphi_0890: response regulator receiver protein [K07667]
- Fphi_0903: glutamate decarboxylase [K01580; EC 4.1.1.15]
- Fphi_0266: amino acid-polyamine-organocation (APC) superfamily protein [K20265]
- Fphi_0509: amino acid transporter [K20265]
- Fphi_1100: amino acid-polyamine-organocation (APC) superfamily protein [K20265]
- Fphi_1110: glutamate:GabA antiporter (APC family) protein [K20265]
- Fphi_1766: amino acid antiporter [K20265]
- Fphi_1239: long chain fatty acid CoA ligase [K01897; EC 6.2.1.3]
- Fphi_1411: long chain fatty acid CoA ligase [K01897; EC 6.2.1.3]
- Fphi_1731: regulatory protein [K09823]
- Fphi_0713: pyrimidine reductase/pyrimidine deaminase [K11752; EC 3.5.4.26, 1.1.1.193]
- Fphi_1407: outer membrane efflux protein [K18139]
- Fphi_1024: 4-phytase [K15580]
- Fphi_1025: peptide/opine/nickel uptake transporter (PepT) family protein [K15581]
- Fphi_1026: peptide/opine/nickel uptake transporter (PepT) family protein [K15582]
- Fphi_1029: peptide/opine/nickel uptake transporter (PepT) family protein [K10823]
- Fphi_0760: conserved membrane protein of unknown function [K03217]
- Fphi_1102: serine protease, subtilase family [K14645; EC 3.4.21.-]
- Fphi_1040: preprotein translocase, subunit E, membrane protein [K03073]
- Fphi_0978: preprotein translocase, subunit G, membrane protein [K03075]
- Fphi_0567: preprotein translocase, subunit Y, membrane protein [K03076]
- Fphi_1512: preprotein translocase family protein [K03210]
- Fphi_0149: preprotein translocase, subunit [K03070; EC 7.4.2.8]
- Fphi_1022: signal recognition particle-docking protein FtsY [K03110]
- Fphi_0705: preprotein translocase, subunit [K03071]
- Fphi_1132: protein-export chaperone SecB [K03071]
- Fphi_1770: signal recognition particle protein [K03106; EC 3.6.5.4]
- Fphi_0739: phospholipase [K01114; EC 3.1.4.3]

[Compounds on the reference map, across all species]
Oxygen; Orthophosphate; Sulfate; Succinate semialdehyde; 4-Aminobutanoate; L-Noradrenaline; L-Adrenaline; L-Fucose; N-Butyryl-L-homoserine lactone; N-(3-Oxooctanoyl)homoserine lactone; N-Heptanoylhomoserine lactone; N-(3-Hydroxy-7-cis-tetradecenoyl)homoserine lactone; 2-Heptyl-3-hydroxy-quinolone; AI-2; 3',5'-Cyclic diGMP; CAI-1; N-Acyl-L-homoserine lactone; cis-11-Methyl-2-dodecenoic acid; 2-Heptyl-4(1H)-quinolone; N-(4-Coumaroyl)-L-homoserine lactone; (4S)-4-Hydroxy-5-phosphooxypentane-2,3-dione; N-(3-Hydroxybutanoyl)-L-homoserine lactone; N-Hexanoyl-L-homoserine lactone; N-(3-Oxohexanoyl)-L-homoserine lactone; N-Octanoyl-L-homoserine lactone; N-3-Hydroxyoctanoyl-L-homoserine lactone; N-3-Oxo-dodecanoyl-L-homoserine lactone; cis-2-Dodecenoic acid; AIP-1; CSP; CSP; Blp; SHP2; SHP3; cCF10; iCF10; cAD1; iAD1; ComX pheromone; PhrA pentapeptide; PhrC pentapeptide; PhrE pentapeptide; PhrF pentapeptide; PhrG pentapeptide; PhrH pentapeptide; PhrK pentapeptide; NprX peptide; PapR peptide; AIP-2; AIP-3; AIP-4; AgrD peptide; AgrD1 peptide; GBAP; R-THMF
